One carbon pool by folate in Acidilobus saccharovorans (strain DSM 16705 / VKM B-2471 / 345-15)
Subsystem of Path2Models BMID000000141245, a genome-scale metabolic model of Acidilobus saccharovorans (strain DSM 16705 / VKM B-2471 / 345-15). It holds 15 reactions and 7 genes.
The model assigns no subsystems; reactions are grouped by the KEGG pathway of their KEGG reaction, so a group may be only a fragment of its pathway. Arrows are two-way because the pipeline did not curate directions.

1. 5,10-methylenetetrahydrofolate,NADPH:dUMP C-methyltransferase, EC 2.1.1.148
   H(+) + (6R)-5,10-methylenetetrahydrofolate + dUMP + NADPH <=> dTMP + NADP(+) + (6S)-5,6,7,8-tetrahydrofolate  (intracellular)
   Genes: thyX [ASAC_1131]

2. 5,10-methylenetetrahydrofolate:NADP+ oxidoreductase, EC 1.5.1.5
   (6R)-5,10-methylenetetrahydrofolate + NADP(+) <=> (6R)-5,10-methenyltetrahydrofolate + NADPH  (intracellular)

3. 5-Formyltetrahydrofolate cyclo-ligase (ADP-forming), EC 6.3.3.2
   H(+) + ATP + 5-Formyltetrahydrofolate <=> H(+) + (6R)-5,10-methenyltetrahydrofolate + ADP + phosphate  (intracellular)
   Genes: ASAC_RS03620 [ASAC_0721]

4. S-Aminomethyldihydrolipoylprotein:(6S)-tetrahydrofolate aminomethyltransferase (ammonia-forming), EC 2.1.2.10
   H2O + (6R)-5,10-methenyltetrahydrofolate <=> H(+) + 5-Formyltetrahydrofolate  (intracellular)
   Genes: gcvT [ASAC_0569]

5. 5,10-methylenetetrahydrofolate:NAD+ oxidoreductase, EC 1.5.1.15, 1.5.1.5
   (6R)-5,10-methylenetetrahydrofolate + NAD(+) <=> NADH(2-) + (6R)-5,10-methenyltetrahydrofolate  (intracellular)

6. 5,10-Methenyltetrahydrofolate 5-hydrolase (decyclizing), EC 3.5.4.9, 6.3.4.3
   H2O + (6R)-5,10-methenyltetrahydrofolate <=> H(+) + 10-formyltetrahydrofolate(2-)  (intracellular)

7. 10-Formyltetrahydrofolate amidohydrolase, EC 3.5.1.10
   H2O + 10-formyltetrahydrofolate(2-) <=> H(+) + formate + (6S)-5,6,7,8-tetrahydrofolate  (intracellular)

8. Formate:tetrahydrofolate ligase (ADP-forming), EC 3.5.4.9, 6.3.4.3
   ATP + formate + (6S)-5,6,7,8-tetrahydrofolate <=> 10-formyltetrahydrofolate(2-) + ADP + phosphate  (intracellular)

9. 5,10-Methylenetetrahydrofolate:glycine hydroxymethyltransferase, EC 2.1.2.1
   (6R)-5,10-methylenetetrahydrofolate + H2O + glycine <=> L-serine + (6S)-5,6,7,8-tetrahydrofolate  (intracellular)
   Genes: glyA [ASAC_1235] or gcvT [ASAC_0569] or MetaCyc_GH9G_1279_MONOMER

10. S-aminomethyldihydrolipoylprotein:(6S)-tetrahydrofolate aminomethyltransferase (ammonia-forming), EC 2.1.2.10
   NH4(+) + dihydrolipoylprotein + (6R)-5,10-methylenetetrahydrofolate <=> (6S)-5,6,7,8-tetrahydrofolate + S(8)-aminomethyldihydrolipoylprotein  (intracellular)
   Genes: gcvT [ASAC_0569] or glyA [ASAC_1235]

11. 5-Methyltetrahydrofolate:L-homocysteine S-methyltransferase, EC 2.1.1.13, 2.1.1.14
   L-methionine zwitterion + (6S)-5,6,7,8-tetrahydrofolate <=> homocysteine zwitterion + 5-methyltetrahydrofolate(2-)  (intracellular)
   Genes: ASAC_RS01655 [ASAC_0322] or ASAC_RS01660 [ASAC_0323]

12. Trimethylsulfonium:tetrahydrofolate N-methyltransferase, EC 2.1.1.19
   H(+) + 5-methyltetrahydrofolate(2-) + dimethyl sulfide <=> trimethylsulfonium + (6S)-5,6,7,8-tetrahydrofolate  (intracellular)

13. 5,10-Methylenetetrahydrofolate:D-alanine 2-hydroxymethyltransferase, EC 2.1.2.7
   D-alanine zwitterion + (6R)-5,10-methylenetetrahydrofolate + H2O <=> 2-methylserine zwitterion + (6S)-5,6,7,8-tetrahydrofolate  (intracellular)
   Genes: gcvT [ASAC_0569] or glyA [ASAC_1235]

14. 5-methyltetrahydrofolate:NAD+ oxidoreductase, EC 1.5.1.20
   H(+) + NADH(2-) + (6R)-5,10-methylenetetrahydrofolate <=> 5-methyltetrahydrofolate(2-) + NAD(+)  (intracellular)

15. 5-methyltetrahydrofolate:ferredoxin oxidoreductase, EC 1.5.7.1
   2 H(+) + 2 reduced ferredoxin + (6R)-5,10-methylenetetrahydrofolate <=> 2 oxidized ferredoxin + 5-methyltetrahydrofolate(2-)  (intracellular)